iTSA525 (Wheaties91/ctherm_tsacch_coculture): Oxidative phosphorylation
Organism: an organism or community that the file does not name
10 reactions and 27 genes.

reaction | equation | compartment | EC | gene rule | PMID
ATP synthase (four protons for one ATP) | ADP [cytoplasm] + Phosphate [cytoplasm] + 4 H+ [extracellular] <-> 3 H+ [cytoplasm] + ATP [cytoplasm] + H2O [cytoplasm] | several | 3.6.3.14 | ATP_synthase_subunit_alpha | -
biotin-[acetyl-CoA-carboxylase] ligase | H+ + ATP + Biotin -> Diphosphate + Biotinyl-5'-AMP | cytoplasm | 6.3.4.15 | BirA_bifunctional_protein,_biotin_operon_repressor,_biotin/acetyl__CoA__carboxylase_ligase | -
NADH dehydrogenase (ubiquinone-8) | NADH + H+ + Ubiquinone-8 -> NAD+ + Ubiquinol-8 | cytoplasm | 1.6.5.3 | Respiratory__chain_NADH_dehydrogenase_domain_51_kDa_subunit | -
Bifurcating ferredoxin-NAD(P) oxidoreductase | H+ + NADH + 2 NADP+ + ferredoxin (reduced) 2[4Fe-4S] -> NAD+ + 2 NADPH + ferredoxin (oxidized) 2[4Fe-4S] | cytoplasm | - | glutamate_synthase_NADPH,_homotetrameric or oxidoreductase_FAD/NADP__binding_domain_protein | -
Bifurcating hydrogenase | NADH + 3 H+ + ferredoxin (reduced) 2[4Fe-4S] -> NAD+ + ferredoxin (oxidized) 2[4Fe-4S] + 2 H2 | cytoplasm | - | hydrogenase,_Fe__only and Respiratory__chain_NADH_dehydrogenase_domain_51_kDa_subunit and hypothetical_protein_2128 and histidine_kinase and NADH_dehydrogenase_ubiquinone_24_kDa_subunit and PHP_domain_protein and DRTGG_domain_protein and 4Fe__4S_ferredoxin_iron__sulfur_binding_domain__containing_protein_2133 | - Closed in the default model.
Energy conserving hydrogenase, hydrogen transporting | 3 H+ [cytoplasm] + ferredoxin (reduced) 2[4Fe-4S] [cytoplasm] -> H+ [extracellular] + ferredoxin (oxidized) 2[4Fe-4S] [cytoplasm] + H2 [cytoplasm] | several | 1.12.7.2 | NADH/Ubiquinone/plastoquinone_complex_I and respiratory__chain_NADH_dehydrogenase_subunit_1 and NADH_ubiquinone_oxidoreductase_20_kDa_subunit and NADH_dehydrogenase_ubiquinone_30_kDa_subunit and NADH__ubiquinone_oxidoreductase_chain_49kDa and 4Fe__4S_ferredoxin_iron__sulfur_binding_domain__containing_protein_0680 and hydrogenase_nickel_incorporation_protein_hypA and hydrogenase_accessory_protein_HypB and NiFe_hydrogenase_maturation_protein_HypF and hydrogenase_assembly_chaperone_hypC/hupF and hydrogenase_expression/formation_protein_HypD | -
Energy conserving hydrogenase, sodium transporting | 2 H+ [cytoplasm] + Na plus c [cytoplasm] + ferredoxin (reduced) 2[4Fe-4S] [cytoplasm] -> Na plus e [extracellular] + ferredoxin (oxidized) 2[4Fe-4S] [cytoplasm] + H2 [cytoplasm] | several | 1.12.7.2 | NADH/Ubiquinone/plastoquinone_complex_I and respiratory__chain_NADH_dehydrogenase_subunit_1 and NADH_ubiquinone_oxidoreductase_20_kDa_subunit and NADH_dehydrogenase_ubiquinone_30_kDa_subunit and NADH__ubiquinone_oxidoreductase_chain_49kDa and 4Fe__4S_ferredoxin_iron__sulfur_binding_domain__containing_protein_0680 and hydrogenase_nickel_incorporation_protein_hypA and hydrogenase_accessory_protein_HypB and NiFe_hydrogenase_maturation_protein_HypF and hydrogenase_assembly_chaperone_hypC/hupF and hydrogenase_expression/formation_protein_HypD | -
Ferredoxin hydrogenase | 2 H+ + ferredoxin (reduced) 2[4Fe-4S] -> ferredoxin (oxidized) 2[4Fe-4S] + H2 | cytoplasm | 1.12.7.2 | hypothetical_protein_1550 and putative_PAS/PAC_sensor_protein and Stage_II_sporulation_protein_E and hydrogenase_large_subunit_domain_protein | -
NADPH hydrogenase | NADPH + H+ -> NADP+ + H2 | cytoplasm | 1.12.1.3 | hydrogenase,_Fe__only and Respiratory__chain_NADH_dehydrogenase_domain_51_kDa_subunit and hypothetical_protein_2128 and histidine_kinase and NADH_dehydrogenase_ubiquinone_24_kDa_subunit and PHP_domain_protein and DRTGG_domain_protein and 4Fe__4S_ferredoxin_iron__sulfur_binding_domain__containing_protein_2133 | -
NADH hydrogenase | NADH + H+ -> NAD+ + H2 | cytoplasm | 1.12.1.3 | hydrogenase,_Fe__only and Respiratory__chain_NADH_dehydrogenase_domain_51_kDa_subunit and hypothetical_protein_2128 and histidine_kinase and NADH_dehydrogenase_ubiquinone_24_kDa_subunit and PHP_domain_protein and DRTGG_domain_protein and 4Fe__4S_ferredoxin_iron__sulfur_binding_domain__containing_protein_2133 | -